Metabolic pathways - Synechocystis sp. PCC 6803 GT-S (part 1 of 7)
KEGG pathway syy01100
Organism: Synechocystis sp. PCC 6803 GT-S (Prokaryotes > Bacteria > Cyanobacteriota > Synechocystis)
Projected from a reference pathway through KEGG orthologs, so not all of it need apply to this organism.
Class: Pathway map

[Fatty acid biosynthesis, elongation (module M00083, complete in this genome)]
1) Acetyl-[acyl-carrier protein] + Malonyl-[acyl-carrier protein] <=> Acetoacetyl-[acp]. Acetyl-[acyl-carrier protein] + Malonyl-[acyl-carrier protein] <=> Acetoacetyl-[acp] + CO2 + Acyl-carrier protein (R04355, EC 2.3.1.179). Catalysed by 3-oxoacyl-[acyl-carrier-protein] synthase II: fabF (SYNGTS_0737), fabF (SYNGTS_1515).
2) Acetoacetyl-[acp] <=> (3R)-3-Hydroxybutanoyl-[acyl-carrier protein]. (3R)-3-Hydroxybutanoyl-[acyl-carrier protein] + NADP+ <=> Acetoacetyl-[acp] + NADPH + H+ (R04533, EC 1.1.1.100). Catalysed by 3-oxoacyl-[acyl-carrier protein] reductase: fabG (SYNGTS_1040).
3) (3R)-3-Hydroxybutanoyl-[acyl-carrier protein] <=> But-2-enoyl-[acyl-carrier protein]. (3R)-3-Hydroxybutanoyl-[acyl-carrier protein] <=> But-2-enoyl-[acyl-carrier protein] + H2O (R04428, EC 4.2.1.59). Catalysed by 3-hydroxyacyl-[acyl-carrier-protein] dehydratase: fabZ (SYNGTS_1331).
4) But-2-enoyl-[acyl-carrier protein] <=> Butyryl-[acp]. Butyryl-[acp] + NAD+ <=> But-2-enoyl-[acyl-carrier protein] + NADH + H+ (R04429, EC 1.3.1.9). Catalysed by enoyl-[acyl-carrier protein] reductase I: envM (SYNGTS_0460). Alternatively: Butyryl-[acp] + NADP+ <=> But-2-enoyl-[acyl-carrier protein] + NADPH + H+ (R04430, EC 1.3.1.10). Catalysed by enoyl-[acyl-carrier protein] reductase I: envM.
5) Butyryl-[acp] + Malonyl-[acyl-carrier protein] <=> 3-Oxohexanoyl-[acp]. Butyryl-[acp] + Malonyl-[acyl-carrier protein] <=> 3-Oxohexanoyl-[acp] + CO2 + Acyl-carrier protein (R04952, EC 2.3.1.179). Catalysed by 3-oxoacyl-[acyl-carrier-protein] synthase II: fabF.
6) 3-Oxohexanoyl-[acp] <=> (3R)-3-Hydroxyhexanoyl-[acyl-carrier protein]. (3R)-3-Hydroxyhexanoyl-[acyl-carrier protein] + NADP+ <=> 3-Oxohexanoyl-[acp] + NADPH + H+ (R04953, EC 1.1.1.100). Catalysed by 3-oxoacyl-[acyl-carrier protein] reductase: fabG.
7) (3R)-3-Hydroxyhexanoyl-[acyl-carrier protein] <=> trans-Hex-2-enoyl-[acp]. (3R)-3-Hydroxyhexanoyl-[acyl-carrier protein] <=> trans-Hex-2-enoyl-[acp] + H2O (R04954, EC 4.2.1.59). Catalysed by 3-hydroxyacyl-[acyl-carrier-protein] dehydratase: fabZ.
8) trans-Hex-2-enoyl-[acp] <=> Hexanoyl-[acp]. Hexanoyl-[acp] + NAD+ <=> trans-Hex-2-enoyl-[acp] + NADH + H+ (R04955, EC 1.3.1.9). Catalysed by enoyl-[acyl-carrier protein] reductase I: envM. Alternatively: Hexanoyl-[acp] + NADP+ <=> trans-Hex-2-enoyl-[acp] + NADPH + H+ (R04956, EC 1.3.1.10). Catalysed by enoyl-[acyl-carrier protein] reductase I: envM.
9) Hexanoyl-[acp] + Malonyl-[acyl-carrier protein] <=> 3-Oxooctanoyl-[acp]. Hexanoyl-[acp] + Malonyl-[acyl-carrier protein] <=> 3-Oxooctanoyl-[acp] + CO2 + Acyl-carrier protein (R04957, EC 2.3.1.179). Catalysed by 3-oxoacyl-[acyl-carrier-protein] synthase II: fabF.
10) 3-Oxooctanoyl-[acp] <=> (3R)-3-Hydroxyoctanoyl-[acyl-carrier protein]. (3R)-3-Hydroxyoctanoyl-[acyl-carrier protein] + NADP+ <=> 3-Oxooctanoyl-[acp] + NADPH + H+ (R04536, EC 1.1.1.100). Catalysed by 3-oxoacyl-[acyl-carrier protein] reductase: fabG.
11) (3R)-3-Hydroxyoctanoyl-[acyl-carrier protein] <=> trans-Oct-2-enoyl-[acp]. (3R)-3-Hydroxyoctanoyl-[acyl-carrier protein] <=> trans-Oct-2-enoyl-[acp] + H2O (R04537, EC 4.2.1.59). Catalysed by 3-hydroxyacyl-[acyl-carrier-protein] dehydratase: fabZ.
12) trans-Oct-2-enoyl-[acp] <=> Octanoyl-[acp]. Octanoyl-[acp] + NAD+ <=> trans-Oct-2-enoyl-[acp] + NADH + H+ (R04958, EC 1.3.1.9). Catalysed by enoyl-[acyl-carrier protein] reductase I: envM. Alternatively: Octanoyl-[acp] + NADP+ <=> trans-Oct-2-enoyl-[acp] + NADPH + H+ (R04959, EC 1.3.1.10). Catalysed by enoyl-[acyl-carrier protein] reductase I: envM.
13) Octanoyl-[acp] + Malonyl-[acyl-carrier protein] <=> 3-Oxodecanoyl-[acp]. Octanoyl-[acp] + Malonyl-[acyl-carrier protein] <=> 3-Oxodecanoyl-[acp] + CO2 + Acyl-carrier protein (R04960, EC 2.3.1.179). Catalysed by 3-oxoacyl-[acyl-carrier-protein] synthase II: fabF.
14) 3-Oxodecanoyl-[acp] <=> (3R)-3-Hydroxydecanoyl-[acyl-carrier protein]. (3R)-3-Hydroxydecanoyl-[acyl-carrier protein] + NADP+ <=> 3-Oxodecanoyl-[acp] + NADPH (R04534, EC 1.1.1.100). Catalysed by 3-oxoacyl-[acyl-carrier protein] reductase: fabG.
15) (3R)-3-Hydroxydecanoyl-[acyl-carrier protein] <=> trans-Dec-2-enoyl-[acp]. (3R)-3-Hydroxydecanoyl-[acyl-carrier protein] <=> trans-Dec-2-enoyl-[acp] + H2O (R04535, EC 4.2.1.59). Catalysed by 3-hydroxyacyl-[acyl-carrier-protein] dehydratase: fabZ.
16) trans-Dec-2-enoyl-[acp] <=> Decanoyl-[acp]. Decanoyl-[acp] + NAD+ <=> trans-Dec-2-enoyl-[acp] + NADH + H+ (R04961, EC 1.3.1.9). Catalysed by enoyl-[acyl-carrier protein] reductase I: envM. Alternatively: Decanoyl-[acp] + NADP+ <=> trans-Dec-2-enoyl-[acp] + NADPH + H+ (R04962, EC 1.3.1.10). Catalysed by enoyl-[acyl-carrier protein] reductase I: envM.
17) Decanoyl-[acp] + Malonyl-[acyl-carrier protein] <=> 3-Oxododecanoyl-[acp]. Decanoyl-[acp] + Malonyl-[acyl-carrier protein] <=> 3-Oxododecanoyl-[acp] + CO2 + Acyl-carrier protein (R04963, EC 2.3.1.179). Catalysed by 3-oxoacyl-[acyl-carrier-protein] synthase II: fabF.
18) 3-Oxododecanoyl-[acp] <=> (3R)-3-Hydroxydodecanoyl-[acyl-carrier protein]. (3R)-3-Hydroxydodecanoyl-[acyl-carrier protein] + NADP+ <=> 3-Oxododecanoyl-[acp] + NADPH + H+ (R04964, EC 1.1.1.100). Catalysed by 3-oxoacyl-[acyl-carrier protein] reductase: fabG.
19) (3R)-3-Hydroxydodecanoyl-[acyl-carrier protein] <=> trans-Dodec-2-enoyl-[acp]. (3R)-3-Hydroxydodecanoyl-[acyl-carrier protein] <=> trans-Dodec-2-enoyl-[acp] + H2O (R04965, EC 4.2.1.59). Catalysed by 3-hydroxyacyl-[acyl-carrier-protein] dehydratase: fabZ.
20) trans-Dodec-2-enoyl-[acp] <=> Dodecanoyl-[acyl-carrier protein]. Dodecanoyl-[acyl-carrier protein] + NAD+ <=> trans-Dodec-2-enoyl-[acp] + NADH + H+ (R04724, EC 1.3.1.9). Catalysed by enoyl-[acyl-carrier protein] reductase I: envM. Alternatively: Dodecanoyl-[acyl-carrier protein] + NADP+ <=> trans-Dodec-2-enoyl-[acp] + NADPH + H+ (R04725, EC 1.3.1.10). Catalysed by enoyl-[acyl-carrier protein] reductase I: envM.
21) Dodecanoyl-[acyl-carrier protein] + Malonyl-[acyl-carrier protein] <=> 3-Oxotetradecanoyl-[acp]. Dodecanoyl-[acyl-carrier protein] + Malonyl-[acyl-carrier protein] <=> 3-Oxotetradecanoyl-[acp] + CO2 + Acyl-carrier protein (R04726, EC 2.3.1.179). Catalysed by 3-oxoacyl-[acyl-carrier-protein] synthase II: fabF.
22) 3-Oxotetradecanoyl-[acp] <=> (3R)-3-Hydroxytetradecanoyl-[acyl-carrier protein]. (3R)-3-Hydroxytetradecanoyl-[acyl-carrier protein] + NADP+ <=> 3-Oxotetradecanoyl-[acp] + NADPH + H+ (R04566, EC 1.1.1.100). Catalysed by 3-oxoacyl-[acyl-carrier protein] reductase: fabG.
23) (3R)-3-Hydroxytetradecanoyl-[acyl-carrier protein] <=> trans-Tetradec-2-enoyl-[acp]. (3R)-3-Hydroxytetradecanoyl-[acyl-carrier protein] <=> trans-Tetradec-2-enoyl-[acp] + H2O (R04568, EC 4.2.1.59). Catalysed by 3-hydroxyacyl-[acyl-carrier-protein] dehydratase: fabZ.
24) trans-Tetradec-2-enoyl-[acp] <=> Tetradecanoyl-[acp]. Tetradecanoyl-[acp] + NAD+ <=> trans-Tetradec-2-enoyl-[acp] + NADH + H+ (R04966, EC 1.3.1.9). Catalysed by enoyl-[acyl-carrier protein] reductase I: envM. Alternatively: Tetradecanoyl-[acp] + NADP+ <=> trans-Tetradec-2-enoyl-[acp] + NADPH + H+ (R04967, EC 1.3.1.10). Catalysed by enoyl-[acyl-carrier protein] reductase I: envM.
25) Tetradecanoyl-[acp] + Malonyl-[acyl-carrier protein] <=> 3-Oxohexadecanoyl-[acp]. Tetradecanoyl-[acp] + Malonyl-[acyl-carrier protein] <=> 3-Oxohexadecanoyl-[acp] + CO2 + Acyl-carrier protein (R04968, EC 2.3.1.179). Catalysed by 3-oxoacyl-[acyl-carrier-protein] synthase II: fabF.
26) 3-Oxohexadecanoyl-[acp] <=> (3R)-3-Hydroxypalmitoyl-[acyl-carrier protein]. (3R)-3-Hydroxypalmitoyl-[acyl-carrier protein] + NADP+ <=> 3-Oxohexadecanoyl-[acp] + NADPH + H+ (R04543, EC 1.1.1.100). Catalysed by 3-oxoacyl-[acyl-carrier protein] reductase: fabG.
27) (3R)-3-Hydroxypalmitoyl-[acyl-carrier protein] <=> trans-Hexadec-2-enoyl-[acp]. (3R)-3-Hydroxypalmitoyl-[acyl-carrier protein] <=> trans-Hexadec-2-enoyl-[acp] + H2O (R04544, EC 4.2.1.59). Catalysed by 3-hydroxyacyl-[acyl-carrier-protein] dehydratase: fabZ.
28) trans-Hexadec-2-enoyl-[acp] <=> Hexadecanoyl-[acp]. Hexadecanoyl-[acp] + NAD+ <=> trans-Hexadec-2-enoyl-[acp] + NADH + H+ (R04969, EC 1.3.1.9). Catalysed by enoyl-[acyl-carrier protein] reductase I: envM. Alternatively: Hexadecanoyl-[acp] + NADP+ <=> trans-Hexadec-2-enoyl-[acp] + NADPH + H+ (R04970, EC 1.3.1.10). Catalysed by enoyl-[acyl-carrier protein] reductase I: envM.

[Reductive pentose phosphate cycle (Calvin cycle) (module M00165, complete in this genome)]
1) CO2 + D-Ribulose 1,5-bisphosphate <=> 3-Phospho-D-glycerate. D-Ribulose 1,5-bisphosphate + CO2 + H2O <=> 2 3-Phospho-D-glycerate (R00024, EC 4.1.1.39). Catalysed by ribulose-bisphosphate carboxylase large chain: rbcL (SYNGTS_2225); ribulose-bisphosphate carboxylase small chain: rbcS (SYNGTS_2227).
2) 3-Phospho-D-glycerate <=> 3-Phospho-D-glyceroyl phosphate. ATP + 3-Phospho-D-glycerate <=> ADP + 3-Phospho-D-glyceroyl phosphate (R01512, EC 2.7.2.3). Catalysed by phosphoglycerate kinase: pgk (SYNGTS_1950).
3) 3-Phospho-D-glyceroyl phosphate <=> D-Glyceraldehyde 3-phosphate. D-Glyceraldehyde 3-phosphate + Orthophosphate + NAD+ <=> 3-Phospho-D-glyceroyl phosphate + NADH + H+ (R01061, EC 1.2.1.12, 1.2.1.59). Catalysed by glyceraldehyde 3-phosphate dehydrogenase (phosphorylating): gap1 (SYNGTS_1035); glyceraldehyde-3-phosphate dehydrogenase (NAD(P)+) (phosphorylating): gap2 (SYNGTS_2929). Alternatively: D-Glyceraldehyde 3-phosphate + Orthophosphate + NADP+ <=> 3-Phospho-D-glyceroyl phosphate + NADPH + H+ (R01063, EC 1.2.1.59). Catalysed by glyceraldehyde-3-phosphate dehydrogenase (NAD(P)+) (phosphorylating): gap2.
4) D-Glyceraldehyde 3-phosphate <=> Glycerone phosphate (R01015, EC 5.3.1.1). Catalysed by triosephosphate isomerase (TIM): tpi (SYNGTS_2180).
5) D-Glyceraldehyde 3-phosphate + Glycerone phosphate <=> D-Fructose 1,6-bisphosphate. D-Fructose 1,6-bisphosphate <=> Glycerone phosphate + D-Glyceraldehyde 3-phosphate (R01068, EC 4.1.2.13). Catalysed by fructose-bisphosphate aldolase, class I: fda (SYNGTS_1829); fructose-bisphosphate aldolase, class II: fbaA (SYNGTS_2219).
6) D-Fructose 1,6-bisphosphate <=> D-Fructose 6-phosphate. D-Fructose 1,6-bisphosphate + H2O <=> D-Fructose 6-phosphate + Orthophosphate (R00762, EC 3.1.3.11). Catalysed by fructose-1,6-bisphosphatase I: fbp (SYNGTS_1844); fructose-1,6-bisphosphatase II / sedoheptulose-1,7-bisphosphatase: glpX (SYNGTS_1412).
7) D-Fructose 6-phosphate + D-Glyceraldehyde 3-phosphate <=> D-Erythrose 4-phosphate + D-Xylulose 5-phosphate (R01067, EC 2.2.1.1). Catalysed by transketolase: tktA (SYNGTS_0736).
8) D-Erythrose 4-phosphate + Glycerone phosphate <=> Sedoheptulose 1,7-bisphosphate. Sedoheptulose 1,7-bisphosphate <=> Glycerone phosphate + D-Erythrose 4-phosphate (R01829, EC 4.1.2.13). Catalysed by fructose-bisphosphate aldolase, class I: fda; fructose-bisphosphate aldolase, class II: fbaA.
9) From the product of step 7: D-Erythrose 4-phosphate + D-Fructose 6-phosphate <=> Sedoheptulose 7-phosphate + D-Glyceraldehyde 3-phosphate. Sedoheptulose 7-phosphate + D-Glyceraldehyde 3-phosphate <=> D-Erythrose 4-phosphate + D-Fructose 6-phosphate (R08575, EC 2.2.1.2). Catalysed by transaldolase: talB (SYNGTS_0236).
10) From the product of step 8: Sedoheptulose 1,7-bisphosphate <=> Sedoheptulose 7-phosphate. Sedoheptulose 1,7-bisphosphate + H2O <=> Sedoheptulose 7-phosphate + Orthophosphate (R01845, EC 3.1.3.11, 3.1.3.37). Catalysed by fructose-1,6-bisphosphatase II / sedoheptulose-1,7-bisphosphatase: glpX.
11) Sedoheptulose 7-phosphate + D-Glyceraldehyde 3-phosphate <=> D-Ribose 5-phosphate + D-Xylulose 5-phosphate (R01641, EC 2.2.1.1). Catalysed by transketolase: tktA.
12) D-Ribose 5-phosphate <=> D-Ribulose 5-phosphate (R01056, EC 5.3.1.6). Catalysed by ribose 5-phosphate isomerase A: rpiA (SYNGTS_2450); ribose 5-phosphate isomerase B: rpiB (SYNGTS_1753).
13) From the product of step 11: D-Xylulose 5-phosphate <=> D-Ribulose 5-phosphate. D-Ribulose 5-phosphate <=> D-Xylulose 5-phosphate (R01529, EC 5.1.3.1). Catalysed by ribulose-phosphate 3-epimerase: cfxE (SYNGTS_1562).
14) D-Ribulose 5-phosphate <=> D-Ribulose 1,5-bisphosphate. ATP + D-Ribulose 5-phosphate <=> ADP + D-Ribulose 1,5-bisphosphate (R01523, EC 2.7.1.19). Catalysed by phosphoribulokinase: prk (SYNGTS_1884).

[Tocopherol/tocotorienol biosynthesis, homogentisate + phytyl/geranylgeranyl-PP => tocopherol/tocotorienol (module M00112, complete in this genome)]
1) Phytyl diphosphate + Homogentisate <=> 2-Methyl-6-phytylquinol. Phytyl diphosphate + Homogentisate <=> 2-Methyl-6-phytylquinol + Diphosphate + CO2 (R07500, EC 2.5.1.115). Catalysed by homogentisate phytyltransferase / homogentisate geranylgeranyltransferase: ubiA (SYNGTS_1198).
2) 2-Methyl-6-phytylquinol <=> 2,3-Dimethyl-5-phytylquinol. 2-Methyl-6-phytylquinol + S-Adenosyl-L-methionine <=> 2,3-Dimethyl-5-phytylquinol + S-Adenosyl-L-homocysteine (R07501, EC 2.1.1.295). Catalysed by MPBQ/MSBQ methyltransferase: sll0418 (SYNGTS_1914).
3) 2,3-Dimethyl-5-phytylquinol <=> gamma-Tocopherol (R07502, EC 5.5.1.24). Catalysed by tocopherol cyclase: slr1737 (SYNGTS_1199).
4) gamma-Tocopherol <=> alpha-Tocopherol. S-Adenosyl-L-methionine + gamma-Tocopherol <=> S-Adenosyl-L-homocysteine + alpha-Tocopherol (R07236, EC 2.1.1.95). Catalysed by tocopherol O-methyltransferase: slr0089 (SYNGTS_2600).
5) From the product of step 1: 2-Methyl-6-phytylquinol <=> delta-Tocopherol (R07503, EC 5.5.1.24). Catalysed by tocopherol cyclase: slr1737.
6) delta-Tocopherol <=> beta-Tocopherol. delta-Tocopherol + S-Adenosyl-L-methionine <=> beta-Tocopherol + S-Adenosyl-L-homocysteine (R07504, EC 2.1.1.95). Catalysed by tocopherol O-methyltransferase: slr0089.
7) From the substrate of step 1: Geranylgeranyl diphosphate + Homogentisate <=> 6-Geranylgeranyl-2-methylbenzene-1,4-diol. Geranylgeranyl diphosphate + Homogentisate <=> Diphosphate + 6-Geranylgeranyl-2-methylbenzene-1,4-diol + CO2 (R10708, EC 2.5.1.116). Catalysed by homogentisate phytyltransferase / homogentisate geranylgeranyltransferase: ubiA.
8) 6-Geranylgeranyl-2-methylbenzene-1,4-diol <=> 6-Geranylgeranyl-2,3-dimethylbenzene-1,4-diol. S-Adenosyl-L-methionine + 6-Geranylgeranyl-2-methylbenzene-1,4-diol <=> S-Adenosyl-L-homocysteine + 6-Geranylgeranyl-2,3-dimethylbenzene-1,4-diol (R10710, EC 2.1.1.295). Catalysed by MPBQ/MSBQ methyltransferase: sll0418.
9) 6-Geranylgeranyl-2,3-dimethylbenzene-1,4-diol <=> gamma-Tocotrienol. gamma-Tocotrienol <=> 6-Geranylgeranyl-2,3-dimethylbenzene-1,4-diol (R10624, EC 5.5.1.24). Catalysed by tocopherol cyclase: slr1737.
10) gamma-Tocotrienol <=> alpha-Tocotrienol. S-Adenosyl-L-methionine + gamma-Tocotrienol <=> S-Adenosyl-L-homocysteine + alpha-Tocotrienol (R10491, EC 2.1.1.95). Catalysed by tocopherol O-methyltransferase: slr0089.
11) From the product of step 7: 6-Geranylgeranyl-2-methylbenzene-1,4-diol <=> delta-Tocotrienol. delta-Tocotrienol <=> 6-Geranylgeranyl-2-methylbenzene-1,4-diol (R10623, EC 5.5.1.24). Catalysed by tocopherol cyclase: slr1737.
12) delta-Tocotrienol <=> beta-Tocotrienol. S-Adenosyl-L-methionine + delta-Tocotrienol <=> S-Adenosyl-L-homocysteine + beta-Tocotrienol (R10492, EC 2.1.1.95). Catalysed by tocopherol O-methyltransferase: slr0089.

[De novo purine biosynthesis, PRPP + glutamine => IMP (module M00048, complete in this genome)]
1) 5-Phospho-alpha-D-ribose 1-diphosphate + L-Glutamine <=> 5-Phosphoribosylamine. 5-Phosphoribosylamine + Diphosphate + L-Glutamate <=> L-Glutamine + 5-Phospho-alpha-D-ribose 1-diphosphate + H2O (R01072, EC 2.4.2.14). Catalysed by amidophosphoribosyltransferase: purF (SYNGTS_2168).
2) 5-Phosphoribosylamine <=> 5'-Phosphoribosylglycinamide. ATP + 5-Phosphoribosylamine + Glycine <=> ADP + Orthophosphate + 5'-Phosphoribosylglycinamide (R04144, EC 6.3.4.13). Catalysed by phosphoribosylamine---glycine ligase: purD (SYNGTS_1751).
3) 5'-Phosphoribosylglycinamide <=> 5'-Phosphoribosyl-N-formylglycinamide. 10-Formyltetrahydrofolate + 5'-Phosphoribosylglycinamide <=> Tetrahydrofolate + 5'-Phosphoribosyl-N-formylglycinamide (R04325, EC 2.1.2.2). Catalysed by phosphoribosylglycinamide formyltransferase 1: purN (SYNGTS_2349). Alternatively: Formate + ATP + 5'-Phosphoribosylglycinamide <=> ADP + Orthophosphate + 5'-Phosphoribosyl-N-formylglycinamide (R06974, EC 6.3.1.21). Catalysed by phosphoribosylglycinamide formyltransferase 2: purT (SYNGTS_1227).
4) 5'-Phosphoribosyl-N-formylglycinamide <=> 2-(Formamido)-N1-(5'-phosphoribosyl)acetamidine. ATP + 5'-Phosphoribosyl-N-formylglycinamide + L-Glutamine + H2O <=> ADP + Orthophosphate + 2-(Formamido)-N1-(5'-phosphoribosyl)acetamidine + L-Glutamate (R04463, EC 6.3.5.3). Catalysed by phosphoribosylformylglycinamidine synthase subunit PurS: slr0519 (SYNGTS_2636); phosphoribosylformylglycinamidine synthase subunit PurQ / glutaminase: purL (SYNGTS_2637); phosphoribosylformylglycinamidine synthase subunit PurL: purL (SYNGTS_0068).
5) 2-(Formamido)-N1-(5'-phosphoribosyl)acetamidine <=> Aminoimidazole ribotide. ATP + 2-(Formamido)-N1-(5'-phosphoribosyl)acetamidine <=> ADP + Orthophosphate + Aminoimidazole ribotide (R04208, EC 6.3.3.1). Catalysed by phosphoribosylformylglycinamidine cyclo-ligase: purM (SYNGTS_2559).
6) Aminoimidazole ribotide <=> 5-Carboxyamino-1-(5-phospho-D-ribosyl)imidazole. ATP + Aminoimidazole ribotide + HCO3- <=> ADP + Orthophosphate + 5-Carboxyamino-1-(5-phospho-D-ribosyl)imidazole (R07404, EC 6.3.4.18). Catalysed by 5-(carboxyamino)imidazole ribonucleotide synthase: purK (SYNGTS_3138).
7) 5-Carboxyamino-1-(5-phospho-D-ribosyl)imidazole <=> 1-(5-Phospho-D-ribosyl)-5-amino-4-imidazolecarboxylate (R07405, EC 5.4.99.18). Catalysed by 5-(carboxyamino)imidazole ribonucleotide mutase: purE (SYNGTS_2885).
8) 1-(5-Phospho-D-ribosyl)-5-amino-4-imidazolecarboxylate <=> 1-(5'-Phosphoribosyl)-5-amino-4-(N-succinocarboxamide)-imidazole. ATP + 1-(5-Phospho-D-ribosyl)-5-amino-4-imidazolecarboxylate + L-Aspartate <=> ADP + Orthophosphate + 1-(5'-Phosphoribosyl)-5-amino-4-(N-succinocarboxamide)-imidazole (R04591, EC 6.3.2.6). Catalysed by phosphoribosylaminoimidazole-succinocarboxamide synthase: purC (SYNGTS_0937).
9) 1-(5'-Phosphoribosyl)-5-amino-4-(N-succinocarboxamide)-imidazole <=> 1-(5'-Phosphoribosyl)-5-amino-4-imidazolecarboxamide. 1-(5'-Phosphoribosyl)-5-amino-4-(N-succinocarboxamide)-imidazole <=> Fumarate + 1-(5'-Phosphoribosyl)-5-amino-4-imidazolecarboxamide (R04559, EC 4.3.2.2). Catalysed by adenylosuccinate lyase: purB (SYNGTS_1910).
10) 1-(5'-Phosphoribosyl)-5-amino-4-imidazolecarboxamide <=> 1-(5'-Phosphoribosyl)-5-formamido-4-imidazolecarboxamide. 10-Formyltetrahydrofolate + 1-(5'-Phosphoribosyl)-5-amino-4-imidazolecarboxamide <=> Tetrahydrofolate + 1-(5'-Phosphoribosyl)-5-formamido-4-imidazolecarboxamide (R04560, EC 2.1.2.3). Catalysed by phosphoribosylaminoimidazolecarboxamide formyltransferase / IMP cyclohydrolase: purH (SYNGTS_3155).
11) 1-(5'-Phosphoribosyl)-5-formamido-4-imidazolecarboxamide <=> IMP. IMP + H2O <=> 1-(5'-Phosphoribosyl)-5-formamido-4-imidazolecarboxamide (R01127, EC 3.5.4.10). Catalysed by phosphoribosylaminoimidazolecarboxamide formyltransferase / IMP cyclohydrolase: purH.

[Pentose phosphate pathway (Pentose phosphate cycle) (module M00004, complete in this genome)]
1) beta-D-Glucose 6-phosphate <=> D-Glucono-1,5-lactone 6-phosphate. beta-D-Glucose 6-phosphate + NADP+ <=> D-Glucono-1,5-lactone 6-phosphate + NADPH + H+ (R02736, EC 1.1.1.363, 1.1.1.49). Catalysed by glucose-6-phosphate 1-dehydrogenase: zwf (SYNGTS_0877). Alternatively: beta-D-Glucose 6-phosphate + NAD+ <=> D-Glucono-1,5-lactone 6-phosphate + NADH + H+ (R10907, EC 1.1.1.363). Catalysed by glucose-6-phosphate 1-dehydrogenase: zwf.
2) D-Glucono-1,5-lactone 6-phosphate <=> 6-Phospho-D-gluconate. D-Glucono-1,5-lactone 6-phosphate + H2O <=> 6-Phospho-D-gluconate (R02035, EC 3.1.1.31). Catalysed by 6-phosphogluconolactonase: pgl (SYNGTS_3022).
3) 6-Phospho-D-gluconate <=> D-Ribulose 5-phosphate. 6-Phospho-D-gluconate + NADP+ <=> D-Ribulose 5-phosphate + CO2 + NADPH + H+ (R01528, EC 1.1.1.44). Catalysed by 6-phosphogluconate dehydrogenase: gnd (SYNGTS_2141). Alternatively: 6-Phospho-D-gluconate + NAD+ <=> D-Ribulose 5-phosphate + CO2 + NADH + H+ (R10221, EC 1.1.1.343). Catalysed by 6-phosphogluconate dehydrogenase: gnd.
4) D-Ribulose 5-phosphate <=> D-Xylulose 5-phosphate. Reaction R01529 (cfxE), as in step 13 of module M00165.
5) From the product of step 3: D-Ribulose 5-phosphate <=> D-Ribose 5-phosphate. Reaction R01056 (rpiA, rpiB), as in step 12 of module M00165.
6) D-Ribose 5-phosphate + D-Xylulose 5-phosphate <=> Sedoheptulose 7-phosphate + D-Glyceraldehyde 3-phosphate. Reaction R01641 (tktA), as in step 11 of module M00165.
7) Sedoheptulose 7-phosphate + D-Glyceraldehyde 3-phosphate <=> D-Erythrose 4-phosphate + D-Fructose 6-phosphate. Reaction R08575 (talB), as in step 9 of module M00165.
8) D-Erythrose 4-phosphate + D-Xylulose 5-phosphate <=> D-Fructose 6-phosphate + D-Glyceraldehyde 3-phosphate. Reaction R01067 (tktA), as in step 7 of module M00165.
9) D-Fructose 6-phosphate <=> alpha-D-Glucose 6-phosphate. alpha-D-Glucose 6-phosphate <=> D-Fructose 6-phosphate (R13199, EC 5.3.1.9). Catalysed by glucose-6-phosphate isomerase: pgi (SYNGTS_1593).
10) alpha-D-Glucose 6-phosphate <=> beta-D-Glucose 6-phosphate (R02739, EC 5.3.1.9). Catalysed by glucose-6-phosphate isomerase: pgi.

[Valine/isoleucine biosynthesis, pyruvate => valine / 2-oxobutanoate => isoleucine (module M00019, complete in this genome)]
1) Pyruvate <=> (S)-2-Acetolactate. (S)-2-Acetolactate + CO2 <=> 2 Pyruvate (R00226, EC 2.2.1.6). Catalysed by acetolactate synthase I/II/III large subunit: ilvG (SYNGTS_1401), ilvB (SYNGTS_1408); acetolactate synthase I/III small subunit: ilvN (SYNGTS_2312).
2) (S)-2-Acetolactate <=> 3-Hydroxy-3-methyl-2-oxobutanoic acid (R05071, EC 1.1.1.86). Catalysed by ketol-acid reductoisomerase: ilvC (SYNGTS_2962).
3) 3-Hydroxy-3-methyl-2-oxobutanoic acid => (R)-2,3-Dihydroxy-3-methylbutanoate. (R)-2,3-Dihydroxy-3-methylbutanoate + NADP+ <=> 3-Hydroxy-3-methyl-2-oxobutanoic acid + NADPH + H+ (R04440, EC 1.1.1.86). Catalysed by ketol-acid reductoisomerase: ilvC.
Alternative to steps 2-3: (S)-2-Acetolactate => (R)-2,3-Dihydroxy-3-methylbutanoate. (R)-2,3-Dihydroxy-3-methylbutanoate + NADP+ <=> (S)-2-Acetolactate + NADPH + H+ (R04439, EC 1.1.1.86). Catalysed by ketol-acid reductoisomerase: ilvC.
4) (R)-2,3-Dihydroxy-3-methylbutanoate <=> 3-Methyl-2-oxobutanoic acid. (R)-2,3-Dihydroxy-3-methylbutanoate <=> 3-Methyl-2-oxobutanoic acid + H2O (R04441, EC 4.2.1.9). Catalysed by dihydroxy-acid dehydratase: ilvD (SYNGTS_3101).
5) 3-Methyl-2-oxobutanoic acid <=> L-Valine. L-Valine + 2-Oxoglutarate <=> 3-Methyl-2-oxobutanoic acid + L-Glutamate (R01214, EC 2.6.1.42). Catalysed by branched-chain amino acid aminotransferase: ilvE (SYNGTS_2829).
6) New starting compound: 2-Oxobutanoate <=> (S)-2-Aceto-2-hydroxybutanoate. Pyruvate + 2-Oxobutanoate <=> (S)-2-Aceto-2-hydroxybutanoate + CO2 (R08648, EC 2.2.1.6). Catalysed by acetolactate synthase I/II/III large subunit: ilvG, ilvB; acetolactate synthase I/III small subunit: ilvN.
7) (S)-2-Aceto-2-hydroxybutanoate <=> (R)-3-Hydroxy-3-methyl-2-oxopentanoate (R05069, EC 1.1.1.86). Catalysed by ketol-acid reductoisomerase: ilvC.
8) (R)-3-Hydroxy-3-methyl-2-oxopentanoate => (R)-2,3-Dihydroxy-3-methylpentanoate. (R)-2,3-Dihydroxy-3-methylpentanoate + NADP+ <=> (R)-3-Hydroxy-3-methyl-2-oxopentanoate + NADPH + H+ (R05068, EC 1.1.1.86). Catalysed by ketol-acid reductoisomerase: ilvC.
9) (R)-2,3-Dihydroxy-3-methylpentanoate <=> (S)-3-Methyl-2-oxopentanoic acid. (R)-2,3-Dihydroxy-3-methylpentanoate <=> (S)-3-Methyl-2-oxopentanoic acid + H2O (R05070, EC 4.2.1.9). Catalysed by dihydroxy-acid dehydratase: ilvD.
10) (S)-3-Methyl-2-oxopentanoic acid <=> L-Isoleucine. L-Isoleucine + 2-Oxoglutarate <=> (S)-3-Methyl-2-oxopentanoic acid + L-Glutamate (R02199, EC 2.6.1.42). Catalysed by branched-chain amino acid aminotransferase: ilvE.

[Glycolysis (Embden-Meyerhof pathway), glucose => pyruvate (module M00001, complete in this genome)]
1) alpha-D-Glucose <=> alpha-D-Glucose 6-phosphate. ATP + alpha-D-Glucose <=> ADP + alpha-D-Glucose 6-phosphate (R01786, EC 2.7.1.2). Catalysed by glucokinase: glk (SYNGTS_2649); glucokinase: xylR (SYNGTS_2068).
2) alpha-D-Glucose 6-phosphate <=> D-Fructose 6-phosphate. Reaction R13199 (pgi), as in step 9 of module M00004.
3) D-Fructose 6-phosphate <=> D-Fructose 1,6-bisphosphate. ATP + D-Fructose 6-phosphate <=> ADP + D-Fructose 1,6-bisphosphate (R00756, EC 2.7.1.11). Catalysed by ATP-dependent phosphofructokinase / diphosphate-dependent phosphofructokinase: pfkA (SYNGTS_0269), pfkA (SYNGTS_2807).
4) D-Fructose 1,6-bisphosphate <=> Glycerone phosphate + D-Glyceraldehyde 3-phosphate. Reaction R01068 (fda, fbaA), as in step 5 of module M00165.
5) Glycerone phosphate <=> D-Glyceraldehyde 3-phosphate. Reaction R01015 (tpi), as in step 4 of module M00165.
6) D-Glyceraldehyde 3-phosphate <=> 3-Phospho-D-glyceroyl phosphate. Reaction R01061 (gap1, gap2), as in step 3 of module M00165. Alternatively: Reaction R01063 (gap2), as in step 3 of module M00165.
7) 3-Phospho-D-glyceroyl phosphate <=> 3-Phospho-D-glycerate. Reaction R01512 (pgk), as in step 2 of module M00165.
8) 3-Phospho-D-glycerate <=> 2-Phospho-D-glycerate. 2-Phospho-D-glycerate <=> 3-Phospho-D-glycerate (R01518, EC 5.4.2.12). Catalysed by 2,3-bisphosphoglycerate-independent phosphoglycerate mutase: yibO (SYNGTS_2040).
9) 2-Phospho-D-glycerate <=> Phosphoenolpyruvate. 2-Phospho-D-glycerate <=> Phosphoenolpyruvate + H2O (R00658, EC 4.2.1.11). Catalysed by enolase 1/2/3: eno (SYNGTS_3043).
10) Phosphoenolpyruvate <=> Pyruvate. ATP + Pyruvate <=> ADP + Phosphoenolpyruvate (R00200, EC 2.7.1.40). Catalysed by pyruvate kinase: pykF (SYNGTS_1000), pykF (SYNGTS_2659).

[Heme biosynthesis, plants and bacteria, glutamate => heme (module M00121, complete in this genome)]
1) L-Glutamate <=> L-Glutamyl-tRNA(Glu). tRNA(Glu) + L-Glutamate + ATP <=> L-Glutamyl-tRNA(Glu) + Diphosphate + AMP (R05578, EC 6.1.1.17). Catalysed by glutamyl-tRNA synthetase: gltX (SYNGTS_2466).
2) L-Glutamyl-tRNA(Glu) <=> (S)-4-Amino-5-oxopentanoate. L-Glutamyl-tRNA(Glu) + NADPH + H+ <=> (S)-4-Amino-5-oxopentanoate + tRNA(Glu) + NADP+ (R04109, EC 1.2.1.70). Catalysed by glutamyl-tRNA reductase: hemA (SYNGTS_1162).
3) (S)-4-Amino-5-oxopentanoate <=> 5-Aminolevulinate. 5-Aminolevulinate <=> (S)-4-Amino-5-oxopentanoate (R02272, EC 5.4.3.8). Catalysed by glutamate-1-semialdehyde 2,1-aminomutase: hemL (SYNGTS_2220).
4) 5-Aminolevulinate <=> Porphobilinogen. 2 5-Aminolevulinate <=> Porphobilinogen + 2 H2O (R00036, EC 4.2.1.24). Catalysed by porphobilinogen synthase: hemB (SYNGTS_1491).
5) Porphobilinogen <=> Hydroxymethylbilane. 4 Porphobilinogen + H2O <=> Hydroxymethylbilane + 4 Ammonia (R00084, EC 2.5.1.61). Catalysed by hydroxymethylbilane synthase: hemC (SYNGTS_1129).
6) Hydroxymethylbilane <=> Uroporphyrinogen III. Hydroxymethylbilane <=> Uroporphyrinogen III + H2O (R03165, EC 4.2.1.75). Catalysed by uroporphyrinogen III methyltransferase / synthase: hemD (SYNGTS_2100).
7) Uroporphyrinogen III <=> Coproporphyrinogen III. Uroporphyrinogen III <=> Coproporphyrinogen III + 4 CO2 (R03197, EC 4.1.1.37). Catalysed by uroporphyrinogen decarboxylase: hemE (SYNGTS_2861).
8) Coproporphyrinogen III <=> Protoporphyrinogen IX. Coproporphyrinogen III + Oxygen <=> Protoporphyrinogen IX + 2 CO2 + 2 H2O (R03220, EC 1.3.3.3). Catalysed by coproporphyrinogen III oxidase: hemF (SYNGTS_0287). Alternatively: Coproporphyrinogen III + 2 S-Adenosyl-L-methionine <=> Protoporphyrinogen IX + 2 CO2 + 2 L-Methionine + 2 5'-Deoxyadenosine (R06895, EC 1.3.98.3). Catalysed by oxygen-independent coproporphyrinogen III oxidase: hemN (SYNGTS_1643).
9) Protoporphyrinogen IX <=> Protoporphyrin. Protoporphyrinogen IX + 3 Acceptor <=> Protoporphyrin + 3 Reduced acceptor (R12605, EC 1.3.99.-). Catalysed by protoporphyrinogen IX oxidase: slr1790 (SYNGTS_0232).
10) Protoporphyrin <=> Heme. Protoporphyrin + Fe2+ <=> Heme + 2 H+ (R00310, EC 4.98.1.1). Catalysed by protoporphyrin/coproporphyrin ferrochelatase: hemH (SYNGTS_2561).

[Lycopene biosynthesis, geranylgeranyl-PP => lycopene (module M00097, complete in this genome)]
1) Geranylgeranyl diphosphate <=> Prephytoene diphosphate. 2 Geranylgeranyl diphosphate <=> Diphosphate + Prephytoene diphosphate (R02065, EC 2.5.1.32). Catalysed by 15-cis-phytoene synthase: pys (SYNGTS_1272).
